# Arginine and proline metabolism - Prochlorococcus marinus subsp. marinus CCMP1375
KEGG pathway pma00330
Organism: Prochlorococcus marinus subsp. marinus CCMP1375 (Prokaryotes > Bacteria > Cyanobacteriota > Prochlorococcus)
Derived from the reference map by orthology, which does not show that the pathway is active here.
Class: Metabolism > Amino acid metabolism

Polyamine biosynthesis, arginine => agmatine => putrescine => spermidine (module M00133, complete in this genome):
1) L-Arginine => Agmatine. L-Arginine <=> Agmatine + CO2 (R00566, EC 4.1.1.19). Catalysed by arginine decarboxylase: speA (Pro_0049).
2) Agmatine => Putrescine. Agmatine + H2O <=> Putrescine + Urea (R01157, EC 3.5.3.11). Catalysed by agmatinase: speB (Pro_1849).
3) New starting compound: S-Adenosyl-L-methionine => S-Adenosylmethioninamine. S-Adenosyl-L-methionine + H+ <=> S-Adenosylmethioninamine + CO2 (R00178, EC 4.1.1.50). Catalysed by S-adenosylmethionine decarboxylase: speD (Pro_1727).
4) S-Adenosylmethioninamine + Putrescine => Spermidine. S-Adenosylmethioninamine + Putrescine <=> 5'-Methylthioadenosine + Spermidine (R01920, EC 2.5.1.16). Catalysed by spermidine synthase: speE (Pro_1848).

Proline biosynthesis, glutamate => proline (module M00015, complete in this genome):
1) L-Glutamate => L-Glutamyl 5-phosphate. ATP + L-Glutamate <=> ADP + L-Glutamyl 5-phosphate (R00239, EC 2.7.2.11). Catalysed by glutamate 5-kinase: proB (Pro_0864).
2) L-Glutamyl 5-phosphate => L-Glutamate 5-semialdehyde. L-Glutamate 5-semialdehyde + Orthophosphate + NADP+ <=> L-Glutamyl 5-phosphate + NADPH + H+ (R03313, EC 1.2.1.41). Catalysed by glutamate-5-semialdehyde dehydrogenase: proA (Pro_1071).
3) L-Glutamate 5-semialdehyde <=> (S)-1-Pyrroline-5-carboxylate. L-Glutamate 5-semialdehyde <=> (S)-1-Pyrroline-5-carboxylate + H2O (R03314). Non-enzymatic.
4) (S)-1-Pyrroline-5-carboxylate <=> L-Proline. L-Proline + NADP+ <=> (S)-1-Pyrroline-5-carboxylate + NADPH + H+ (R01251, EC 1.5.1.2). Catalysed by pyrroline-5-carboxylate reductase: proC (Pro_0393).

Further reactions:
* N4-Acetylaminobutanal => 4-Acetamidobutanoate. N4-Acetylaminobutanal + NAD+ + H2O <=> 4-Acetamidobutanoate + NADH + H+ (R05050, EC 1.2.1.3). Catalysed by aldehyde dehydrogenase (NAD+): Pro_0374.
* (S)-1-Pyrroline-5-carboxylate <=> L-Proline. L-Proline + NAD+ <=> (S)-1-Pyrroline-5-carboxylate + NADH + H+ (R01248, EC 1.5.1.2). Catalysed by pyrroline-5-carboxylate reductase: proC.
* 4-Aminobutyraldehyde => 4-Aminobutanoate. 4-Aminobutyraldehyde + NADP+ + H2O <=> 4-Aminobutanoate + NADPH + H+ (R01986, EC 1.2.1.3). Catalysed by aldehyde dehydrogenase (NAD+): Pro_0374.
* 4-Aminobutyraldehyde => 4-Aminobutanoate. 4-Aminobutyraldehyde + NAD+ + H2O <=> 4-Aminobutanoate + NADH + H+ (R02549, EC 1.2.1.3). Catalysed by aldehyde dehydrogenase (NAD+): Pro_0374.
* Creatinine <=> Creatine. Creatinine + H2O <=> Creatine (R01884, EC 3.5.2.10). Catalysed by creatinine amidohydrolase: Pro_0264, Pro_0531.
* Creatinine => N-Methylhydantoin. Creatinine + H2O <=> N-Methylhydantoin + Ammonia (R02922, EC 3.5.4.21). Catalysed by cytosine/creatinine deaminase: ssnA (Pro_1378).
* L-1-Pyrroline-3-hydroxy-5-carboxylate => Hydroxyproline. Hydroxyproline + NAD+ <=> L-1-Pyrroline-3-hydroxy-5-carboxylate + NADH + H+ (R03291, EC 1.5.1.2). Catalysed by pyrroline-5-carboxylate reductase: proC.
* L-1-Pyrroline-3-hydroxy-5-carboxylate => Hydroxyproline. Hydroxyproline + NADP+ <=> L-1-Pyrroline-3-hydroxy-5-carboxylate + NADPH + H+ (R03293, EC 1.5.1.2). Catalysed by pyrroline-5-carboxylate reductase: proC.
* L-erythro-4-Hydroxyglutamate => (4R)-4-Hydroxy-2-oxoglutarate. L-erythro-4-Hydroxyglutamate + 2-Oxoglutarate <=> (4R)-4-Hydroxy-2-oxoglutarate + L-Glutamate (R05052, EC 2.6.1.1). Catalysed by aspartate aminotransferase: Pro_1018.

Modules complete in this genome:
* Polyamine biosynthesis, arginine => agmatine => putrescine => spermidine (M00133)
* Proline biosynthesis, glutamate => proline (M00015)
